Pyrimidine catabolism in an organism or community that the file does not name
Subsystem of GCF_964239715.1 (pascalaldo/bigg_models_data), a genome-scale metabolic model of an organism or community that the file does not name. It holds 4 reactions and 1 gene.
The model file names no subsystems; reactions are grouped by the subsystem or pathway that their identifiers have in BiGG, VMH, KEGG or MetaCyc, so a group may be only a fragment of its pathway.

- 5,6-Dihydrothymine + H2O => 3-Ureidoisobutyrate + H+ in the cytosol. Dihydropyrimidinase (dihydrothymine) (EC 3.5.2.2), no gene assigned.
- 5,6-dihydrouracil + NADP+ <=> H+ + NADPH + Uracil in the cytosol. Dihydrouracil dehydrogenase (NADP) (EC 1.3.1.2), no gene assigned.
- 5,6-Dihydrothymine + NADP+ <=> H+ + NADPH + Thymine in the cytosol. Dihydrothymin dehydrogenase (NADP) (EC 1.3.1.2), no gene assigned.
- N-Carbamoyl-beta-alanine + H2O + 2 H+ => Beta-Alanine + CO2 + Ammonium in the cytosol. B-ureidopropionase (EC 3.5.1.6), encoded by CLOINNGCF_964239715_01770.